Folate metabolism in Escherichia sp. 3_2_53FAA
Subsystem of AGORA 1.03 Escherichia sp. 3_2_53FAA, a genome-scale metabolic model of Escherichia sp. 3_2_53FAA. It holds 27 reactions and 17 genes.

1. 4-amino-4-deoxychorismate synthase (ADCS), EC 2.6.1.85
   chorismate + L-glutamine → 4-amino-4-deoxychorismate + L-glutamate(1-)  (cytosol)
   Genes: 469598.5.peg.2075 or 469598.5.peg.2434 or 469598.5.peg.4140

2. 4-aminobenzoate synthase (ADCL), EC 4.1.3.38
   4-amino-4-deoxychorismate → 4-Aminobenzoate + H+ + pyruvate  (cytosol)
   Genes: 469598.5.peg.843

3. dihydropteroate synthase (DHPS)
   2-Amino-4-hydroxy-6-hydroxymethyl-7,8-dihydropteridine + 4-Aminobenzoate → Dihydropteroate + H2O  (cytosol)
   Genes: 469598.5.peg.1040

4. dihydrofolate synthase (DHFS), EC 6.3.2.12, 6.3.2.17
   ATP + Dihydropteroate + L-glutamate(1-) → ADP + 7,8-Dihydrofolate + H+ + phosphate  (cytosol)
   Genes: 469598.5.peg.2910

5. dihydrofolate reductase (DHFOR2)
   7,8-Dihydrofolate + NADP+ ⇌ Folate + NADPH  (cytosol)
   Genes: 469598.5.peg.1865 or 469598.5.peg.3831

6. Dihydrofolate Reductase (DHFR), EC 1.5.1.3
   7,8-Dihydrofolate + H+ + NADPH ⇌ NADP+ + 5,6,7,8-Tetrahydrofolate  (cytosol)
   Genes: 469598.5.peg.1865 or 469598.5.peg.3831

7. Folylpolyglutamate Synthetase (FPGS)
   ATP + 4 L-glutamate(1-) + 5,6,7,8-Tetrahydrofolate → pentaglutamyl folate (THF) + ADP + 3 H2O + H+ + phosphate  (cytosol)
   Genes: 469598.5.peg.2910

8. TetrahydrofolateL-glutamate gamma-ligase (ADP-forming) (FPGS_tm), EC 6.3.2.17
   ATP + L-glutamate(1-) + 5,6,7,8-Tetrahydrofolate → ADP + H+ + phosphate + Tetrahydrofolyl-[Glu](2)  (cytosol)
   Genes: 469598.5.peg.2910

9. dihydropteroate synthase (DHPS2), EC 2.5.1.15
   4-Aminobenzoate + 6-hydroxymethyl-dihydropterin pyrophosphate → Dihydropteroate + Diphosphate  (cytosol)
   Genes: 469598.5.peg.1040

10. dihydropteroate synthase (FOLD3), EC 2.5.1.15
   2-Amino-4-hydroxy-6-hydroxymethyl-7,8-dihydropteridine diphosphate + 4-Aminobenzoate → Dihydropteroate + Diphosphate  (cytosol)
   Genes: 469598.5.peg.1040

11. Folylpolyglutamate Synthetase (10Fthf) (FPGS7)
   10-Formyltetrahydrofolate + ATP + 4 L-glutamate(1-) → 10-formyltetrahydrofolate-[Glu](5) + ADP + 3 H2O + H+ + phosphate  (cytosol)
   Genes: 469598.5.peg.2910

12. alkaline phosphatase (Dihydroneopterin) (AKP1), EC 3.1.3.1
   7,8-dihydroneopterin 3-triphosphate(4-) + 3 H2O → Dihydroneopterin + 2 H+ + 3 phosphate  (cytosol)
   Genes: 469598.5.peg.601

13. dihydroneopterin aldolase (DHNPA)
   Dihydroneopterin → 2-Amino-4-hydroxy-6-hydroxymethyl-7,8-dihydropteridine + glycolaldehyde  (cytosol)
   Genes: 469598.5.peg.1149

14. 2-amino-4-hydroxy-6-hydroxymethyldihydropteridine diphosphokinase (HPPK)
   2-Amino-4-hydroxy-6-hydroxymethyl-7,8-dihydropteridine + ATP → 2-Amino-4-hydroxy-6-hydroxymethyl-7,8-dihydropteridine diphosphate + AMP + H+  (cytosol)
   Genes: 469598.5.peg.3932

15. dihydroneopterin aldolase (DHNPA2)
   Dihydroneopterin → 6-hydroxymethyl dihydropterin + glycolaldehyde  (cytosol)
   Genes: 469598.5.peg.1149

16. 6-hydroxymethyl-dihydropterin pyrophosphokinase (HPPK2), EC 2.7.6.3
   6-hydroxymethyl dihydropterin + ATP → 6-hydroxymethyl-dihydropterin pyrophosphate + AMP + H+  (cytosol)
   Genes: 469598.5.peg.3932

17. Dihydroneopterin triphosphate pyrophosphatase (DNTPPA), EC 3.6.1.67
   7,8-dihydroneopterin 3-triphosphate(4-) + H2O → Dihydroneopterin monophosphate + H+ + Diphosphate  (cytosol)
   Genes: 469598.5.peg.2132

18. 5-Formethyltetrahydrofolate Cyclo-Ligase (FTHFCL), EC 6.3.3.2
   5-formyltetrahydrofolate(2-) + ATP → ADP + 5,10-Methenyltetrahydrofolate + phosphate  (cytosol)
   Genes: 469598.5.peg.1604

19. Methenyltetrahydrofolate Cyclohydrolase (MTHFC), EC 1.5.1.15, 3.5.4.9
   H2O + 5,10-Methenyltetrahydrofolate ⇌ 10-Formyltetrahydrofolate + H+  (cytosol)
   Genes: 469598.5.peg.445

20. formyltetrahydrofolate deformylase (FTHFD), EC 3.5.1.10
   10-Formyltetrahydrofolate + H2O → Formate + H+ + 5,6,7,8-Tetrahydrofolate  (cytosol)
   Genes: 469598.5.peg.2355

21. Methylenetetrahydrofolate Dehydrogenase (NADP) (MTHFD), EC 1.5.1.5
   5,10-Methylenetetrahydrofolate + NADP+ ⇌ 5,10-Methenyltetrahydrofolate + NADPH  (cytosol)
   Genes: 469598.5.peg.445

22. methylenetetrahydrofolate reductase NADPH2 (METFR)
   5-Methyltetrahydrofolate + NADP+ ⇌ 2 H+ + 5,10-Methylenetetrahydrofolate + NADPH  (cytosol)
   Genes: 469598.5.peg.4690

23. 5-Methyltetrahydrofolate:NAD+ Oxidoreductase / Ec:1.5.1.20 (r0792)
   5-Methyltetrahydrofolate + NAD+ ⇌ 2 H+ + 5,10-Methylenetetrahydrofolate + NADH  (cytosol)
   Genes: 469598.5.peg.4690

24. GTP 7, 8-8, 9-Dihydrolase (r0120), EC 3.5.4.16
   GTP + H2O → Formamidopyrimidine nucleoside triphosphate  (cytosol)
   Genes: 469598.5.peg.2741

25. Formamidopyrimidine Nucleoside Triphosphate 7, 8-8, 9-Dihydrolase (r0775), EC 3.5.4.16
   Formamidopyrimidine nucleoside triphosphate + H2O → 2,5-Diaminopyrimidine nucleoside triphosphate + Formate + H+  (cytosol)
   Genes: 469598.5.peg.2741

26. GTP 7, 8-8, 9-Dihydrolase (r0777), EC 3.5.4.16
   2,5-Diaminopyrimidine nucleoside triphosphate → 2,5-Diamino-6-(5-triphosphoryl-3,4-trihydroxy-2-oxopentyl)- amino-4-oxopyrimidine  (cytosol)
   Genes: 469598.5.peg.2741

27. 2-Amino-4-Hydroxy-6- (Erythro-1, 2, 3-Trihydroxypropyl) Dihydropteridine Triphosphate 7, 8-8, 9-Dihydrolase (r0708), EC 3.5.4.16
   7,8-dihydroneopterin 3-triphosphate(4-) + H2O → 2,5-Diamino-6-(5-triphosphoryl-3,4-trihydroxy-2-oxopentyl)- amino-4-oxopyrimidine  (cytosol)
   Genes: 469598.5.peg.2741

Genes: 469598.5.peg.843, 469598.5.peg.2075, 469598.5.peg.2434, 469598.5.peg.4140, 469598.5.peg.601, 469598.5.peg.1865, 469598.5.peg.3831, 469598.5.peg.2910, 469598.5.peg.1149, 469598.5.peg.1040, 469598.5.peg.2132, 469598.5.peg.1604, 469598.5.peg.2355, 469598.5.peg.3932, 469598.5.peg.4690, 469598.5.peg.445, 469598.5.peg.2741